Terpenoid backbone biosynthesis in Limosilactobacillus ingluviei str. Autruche 4
Subsystem of Lactobacillus ingluviei str. Autruche 4 (Tjmoutinho/Lactobacillus), a genome-scale metabolic model of Limosilactobacillus ingluviei str. Autruche 4. It holds 9 reactions and 8 genes.
The model file names no subsystems; reactions are grouped by the subsystem or pathway that their identifiers have in BiGG, VMH, KEGG or MetaCyc, so a group may be only a fragment of its pathway.

- ATP + Mevalonic acid ⇌ ADP + H+ + 5-phosphomevalonate in the cytosol. ATP:(R)-mevalonate 5-phosphotransferase (EC 2.7.1.36), encoded by 1203076_._3_._peg_._522 or 1203076_._3_._peg_._1773.
- ATP + H+ + 5-phosphomevalonate ⇌ ADP + 5-diphosphomevalonate in the cytosol. ATP:(R)-5-phosphomevalonate phosphotransferase (EC 2.7.4.2), encoded by 1203076_._3_._peg_._524.
- ATP + 5-diphosphomevalonate → ADP + Phosphate + CO2 + Isopentenyldiphosphate in the cytosol. ATP:(R)-5-diphosphomevalonate carboxy-lyase (adding ATP; isopentenyl-diphosphate-forming) (EC 4.1.1.33), encoded by 1203076_._3_._peg_._523.
- Isopentenyldiphosphate ⇌ DMAPP in the cytosol. Isopentenyl-diphosphate delta3-delta2-isomerase (EC 5.3.3.2), encoded by 1203076_._3_._peg_._525.
- Isopentenyldiphosphate + DMAPP → PPi + H+ + Geranyldiphosphate in the cytosol. Dimethylallyl-diphosphate:isopentenyl-diphosphate (EC 2.5.1.1), encoded by 1203076_._3_._peg_._739.
- Isopentenyldiphosphate + Geranyldiphosphate → PPi + H+ + Farnesyldiphosphate in the cytosol. Geranyl-diphosphate:isopentenyl-diphosphate geranyltrans-transferase (EC 2.5.1.10), encoded by 1203076_._3_._peg_._739 or 1203076_._3_._peg_._739.
- 8 Isopentenyldiphosphate + Farnesyldiphosphate ⇌ 8 PPi + 8 H+ + Bactoprenyl diphosphate in the cytosol. Undecaprenyl diphosphate synthase (EC 2.5.1.31), encoded by 1203076_._3_._peg_._545.
- 3 Isopentenyldiphosphate + Farnesyldiphosphate → 3 PPi + 3 H+ + all-trans-Hexaprenyl diphosphate in the cytosol. (2E,6E)-farnesyl-diphosphate:isopentenyl-diphosphate farnesyltranstransferase (adding 3 isopentenyl units) (EC 2.5.1.83), no gene assigned.
- 2 NAD + CoA + Mevalonic acid ⇌ 2 NADH + 2 H+ + HMG-CoA in the cytosol. (R)-Mevalonate:NAD+ oxidoreductase (CoA-acetylating) (EC 1.1.1.88), encoded by 1203076_._3_._peg_._1378.

Genes: 1203076_._3_._peg_._525, 1203076_._3_._peg_._523, 1203076_._3_._peg_._522, 1203076_._3_._peg_._1773, 1203076_._3_._peg_._1378, 1203076_._3_._peg_._739, 1203076_._3_._peg_._524, 1203076_._3_._peg_._545